De Novo Triacylglycerol Biosynthesis TG(16:1(9Z)/20:4(8Z,11Z,14Z,17Z)/18:1(11Z)) (SMP0154644)

Organism: Bos taurus
Category: Metabolite Pathway / Metabolic
Propagated by homology from SMP0021590

Description:
A triglyceride (TG, triacylglycerol, TAG, or triacylglyceride) is an ester derived from glycerol and three fatty acids. Triglycerides are the main constituents of body fat in humans and other animals, as well as vegetable fat. They are also present in the blood to enable the bidirectional transference of adipose fat and blood glucose from the liver, and are a major component of human skin oils. (Wikipedia) De novo biosynthesis of triglycerides is also known as the phosphatidic acid pathway, and it is mainly associated with the liver and adipose tissue. All membrane-localized enzymes are coloured dark green in the image. First, dihydroxyacetone phosphate (or glycerone phosphate) from glycolysis is used by the cytosolic enzyme glycerol-3-phosphate dehydrogenase [NAD(+)] to synthesize sn-glycerol 3-phosphate. Second, the mitochondrial outer membrane enzyme glycerol-3-phosphate acyltransferase esterifies an acyl-group to the sn-1 position of sn-glycerol 3-phosphate to form 1-acyl-sn-glycerol 3-phosphate (lysophosphatidic acid or LPA). The next three steps are localized to the endoplasmic reticulum membrane. The enzyme 1-acyl-sn-glycerol-3-phosphate acyltransferase converts LPA into phosphatidic acid (1,2-diacyl-sn-glycerol 3-phosphate) by esterifying an acyl-group to the sn-2 position of the glycerol backbone. Next, magnesium-dependent phosphatidate phosphatase catalyzes the conversion of phosphatidic acid into diacylglycerol. Last, the enzyme diacylglycerol O-acyltransferase synthesizes triacylglycerol from diacylglycerol and a fatty acyl-CoA.

Reactions among these elements:
1. Dihydroxyacetone phosphate + NADH => Glycerol 3-phosphate + NAD; catalysed by Glycerol-3-phosphate dehydrogenase [NAD(+)], cytoplasmic (GPD1)
2. Palmitoleyl-CoA + Glycerol 3-phosphate => Coenzyme A + LysoPA(16:1(9Z)/0:0); catalysed by Glycerol-3-phosphate acyltransferase (GNPAT), glycerol-3-phosphate acyltransferase
3. LysoPA(16:1(9Z)/0:0) + Eicosatetraenoyl-CoA => Coenzyme A + PA(16:1(9Z)/20:4(8Z,11Z,14Z,17Z)); catalysed by 1-Acyl-sn-glycerol-3-phosphate acyltransferase (AGPAT1)
4. PA(16:1(9Z)/20:4(8Z,11Z,14Z,17Z)) + Water => DG(16:1(9Z)/20:4(8Z,11Z,14Z,17Z)/0:0) + Phosphate; catalysed by Phosphatidate phosphatase
5. DG(16:1(9Z)/20:4(8Z,11Z,14Z,17Z)/0:0) + cis-Vaccenoyl-CoA => TG(16:1(9Z)/20:4(8Z,11Z,14Z,17Z)/18:1(11Z)) + Coenzyme A; catalysed by Diacylglycerol O-acyltransferase

Proteins:
Glycerol-3-phosphate dehydrogenase [NAD(+)], cytoplasmic (GPD1, Q5EA88)

Metabolites:
cis-Vaccenoyl-CoA; Coenzyme A; DG(16:1(9Z)/20:4(8Z,11Z,14Z,17Z)/0:0); Dihydroxyacetone phosphate; Eicosatetraenoyl-CoA; Glycerol 3-phosphate; Hydrogen Ion; LysoPA(16:1(9Z)/0:0); NAD; NADH; PA(16:1(9Z)/20:4(8Z,11Z,14Z,17Z)); Palmitoleyl-CoA; Phosphate; TG(16:1(9Z)/20:4(8Z,11Z,14Z,17Z)/18:1(11Z)); Water

References:
PMID 16305752, PMID 16276094, PMID 11860120, PMID 19393038, PMID 11827942, PMID 12077321